One subsystem of VYCS01-draft (chinnyy/Gapseq_sponge_MAGs), a genome-scale metabolic model of an organism or community that the file does not name: 4 reactions and 4 genes.

- 2 Acetyl-CoA <-> CoA + Acetoacetyl-CoA in the cytosol. Acetyl-CoA:acetyl-CoA C-acetyltransferase (EC 2.3.1.16, 2.3.1.9), encoded by contig_1_602206_603249 or contig_1_602161_602661.
- H2O + Acetyl-CoA + Acetoacetyl-CoA -> H+ + CoA + HMG-CoA in the cytosol. acetyl-CoA:acetoacetyl-CoA C-acetyltransferase (thioester-hydrolysing, carboxymethyl-forming) (EC 2.3.3.10, 4.1.3.5), encoded by contig_1_131773_130505.
- 2 H+ + 2 NADPH + HMG-CoA -> CoA + 2 NADP + Mevalonic acid in the cytosol. (R)-Mevalonate:NADP+ oxidoreductase (CoA acylating) (EC 1.1.1.34), encoded by contig_1_360657_361913.
- Acetyl-CoA + Butyryl-CoA <-> CoA + 3-Oxohexanoyl-CoA in the cytosol. butanoyl-CoA:acetyl-CoA C-butanoyltransferase (EC 2.3.1.16), encoded by contig_1_602206_603249 or contig_1_602161_602661.

Subsystem: mevalonate pathway I